One subsystem of KBase model GCF_000317575.1, a genome-scale metabolic model of Stanieria cyanosphaera PCC 7437: 7 reactions and 6 genes.
The model file names no subsystems; reactions are grouped by the subsystem or pathway that their identifiers have in BiGG, VMH, KEGG or MetaCyc, so a group may be only a fragment of its pathway.

- ATP + Glucose-1-phosphate <-> PPi + ADPglucose in the cytosol. ATP:alpha-D-glucose-1-phosphate adenylyltransferase (EC 2.7.7.27), encoded by STA7437_RS20285. KEGG R00948.
- beta-D-Glucose 1-phosphate <-> beta-D-Glucose 6-phosphate in the cytosol. beta-D-Glucose 1-phosphate 1,6-phosphomutase (EC 5.4.2.6), encoded by STA7437_RS08860 and STA7437_RS15380. KEGG R02728.
- Maltose + Amylotriose <-> D-Glucose + Maltotetraose in the cytosol. Amylomaltase (maltotriose) (EC 2.4.1.25, 2.4.1.8, 3.2.1.20), encoded by STA7437_RS11095.
- Maltose + Maltotetraose <-> D-Glucose + Maltopentaose in the cytosol. Amylomaltase (maltotetraose) (EC 2.4.1.25, 2.4.1.8, 3.2.1.20), encoded by STA7437_RS11095.
- Maltose + Maltopentaose <-> D-Glucose + Maltohexaose in the cytosol. Amylomaltase (maltopentaose) (EC 2.4.1.25, 2.4.1.8, 3.2.1.20), encoded by STA7437_RS11095.
- H2O + TRHL <-> 2 D-Glucose in the cytosol. alpha,alpha-Trehalose glucohydrolase (EC 3.2.1.28), encoded by STA7437_RS14740 or STA7437_RS14740. KEGG R06103.
- CTP + Glucose-1-phosphate <-> PPi + CDP-glucose in the cytosol. CTP:alpha-D-glucose-1-phosphate cytidylyltransferase (EC 2.7.7.33), encoded by STA7437_RS07215. KEGG R00956.

Subsystem: Starch and sucrose metabolism